A KEGG organism pathway
Organism: Serratia sp. AS13 (Prokaryotes > Bacteria > Enterobacteria > Serratia)
Derived from the reference map by orthology, which does not show that the pathway is active here.

## Reactions
Malonyl-CoA + Acyl-carrier protein => Malonyl-[acyl-carrier protein]. Malonyl-CoA + Acyl-carrier protein <=> CoA + Malonyl-[acyl-carrier protein] (R01626, EC 2.3.1.39). Catalysed by [acyl-carrier-protein] S-malonyltransferase: SerAS13_1851.
Apo-[acyl-carrier protein] => Acyl-carrier protein. CoA + Apo-[acyl-carrier protein] <=> Adenosine 3',5'-bisphosphate + Acyl-carrier protein (R01625, EC 2.7.8.7). Catalysed by holo-[acyl-carrier protein] synthase: SerAS13_3857; enterobactin synthetase component D / holo-[acyl-carrier protein] synthase: SerAS13_3290, SerAS13_4288.

## Other genes on the map
SerAS13_0814: putative acyl carrier protein [K02078]
SerAS13_0815: phosphopantetheine-binding protein [K02078]
SerAS13_1853: Acyl carrier protein [K02078]
SerAS13_4046: phosphopantetheine-binding protein [K02078]

Name of this pathway: Mycolic acid biosynthesis - Serratia sp. AS13
KEGG pathway sra00074
Class: Metabolism > Lipid metabolism

Mycolic acids are alpha-alkyl, beta-hydroxy long-chain fatty acids, which are essential components of the cell walls of mycobacteria and related bacteria such as Nocardia and Rhodococcus. The structures of mycolic acids are composed of a meromycolic chain and an alpha-branch. Functional groups and carbon chain lengths vary depending on the genus, species and strain levels of bacteria. Corynebacteria also synthesize mycolic acids, called corynomycolic acids, which are shorter and less modified than mycobacterial mycolic acids. In mycobacteria, the biosynthetic pathway starts with de novo synthesis and elongation of fatty acids by FAS I and FAS II, respectively. FAS II products undergo further elongation, desaturation and modification to produce meromycolic acids, while carboxylation of very-long-chain acyl-CoA further elongated by FAS I yields carboxyacyl-CoA (alpha-branch). Mycolic beta-ketoester formed by condensation of the activated meromycolic chain and the carboxylated acyl chain, upon reduction, leads to the mature mycolate, TMM (trehalose monomycolate). Mycolyltransferase (Ag85) then catalyzes the transfer of a mycolate from TMM to the cell wall arabinogalactan and to other TMMs to form mAGP and TDM (trehalose dimycolate), respectively.
